Corynebacterium_ureicelerivorans (opencobra/cobratoolbox): Purine catabolism
Organism: Corynebacterium ureicelerivorans
4 reactions and 9 genes.

1. 5aizc decarboxylase
   H+ + 5-amino-1-(5-phospho-D-ribosyl)imidazole-4-carboxylate → CO2 + 5-amino-1-(5-phospho-D-ribosyl)imidazole  (cytosol)
   Genes: (g.244935.CDS.502 and g.244935.CDS.135) or g.244935.CDS.135 or g.244935.CDS.502

2. adenosine hydrolase, EC 3.2.2.1, 3.2.2.7, 3.2.2.8
   H2O + Adenosine → Adenine + D-ribose  (cytosol)
   Genes: g.244935.CDS.1268 or g.244935.CDS.74 or g.244935.CDS.1431

3. 5'-nucleotidase (IMP), EC 3.1.3.5, 3.1.3.99
   H2O + IMP → phosphate + Inosine  (cytosol)
   Genes: g.244935.CDS.1156 or g.244935.CDS.267 or g.244935.CDS.1436

4. Xanthine phosphoribosyltransferase, reversible
   Diphosphate + Xanthosine 5'-phosphate ⇌ 5-Phospho-alpha-D-ribose 1-diphosphate + Xanthine  (cytosol)
   Genes: g.244935.CDS.1313